One subsystem of AGORA2 Streptococcus mutans 66 2A, a genome-scale metabolic model of Streptococcus mutans 66 2A, version 2.01: 4 reactions and 5 genes.

1. 6, 7-Dihydropteridine Reductase, EC 1.5.1.34
   6,7-dihydrobiopterin + H+ + NADH -> NAD+ + 5,6,7,8-tetrahydrobiopterin  (cytosol)
   Genes: SMU94_RS02825 or SMU94_RS03640 or SMU94_RS00765

2. GTP Cyclohydrolase I, EC 3.5.4.16
   GTP + H2O -> 7,8-dihydroneopterin 3-triphosphate(4-) + Formate + H+  (cytosol)
   Genes: 857111.3.49_1.peg

3. 6-Pyruvoyltetrahydropterin Synthase, EC 4.2.3.12
   7,8-dihydroneopterin 3-triphosphate(4-) -> 6-pyruvoyl-5,6,7,8-tetrahydropterin + triphosphate(5-)  (cytosol)
   Genes: WP_002284281.1

4. NADPH:6, 7-Dihydropteridine Oxidoreductase Ec:1.5.1.34
   6,7-dihydrobiopterin + H+ + NADPH -> NADP+ + 5,6,7,8-tetrahydrobiopterin  (cytosol)
   Genes: SMU94_RS00765 or SMU94_RS03640 or SMU94_RS02825

Subsystem: Tetrahydrobiopterin metabolism